KBase model GCF_000145275.1, a genome-scale metabolic model of Clostridium cellulovorans 743B: subsystems with one or two reactions
The model file names no subsystems; reactions are grouped by the subsystem or pathway that their identifiers have in BiGG, VMH, KEGG or MetaCyc, so a group may be only a fragment of its pathway.

Biosynthesis of siderophore group nonribosomal peptides
- H2O + Isochorismate → Pyruvate + 2,3-Dihydroxy-2,3-dihydrobenzoate in the cytosol. Isochorismate pyruvate-hydrolase (EC 3.3.2.1), encoded by CLOCEL_RS11265.

Benzoate degradation
- NADP + (S)-3-Hydroxybutyryl-CoA ⇌ NADPH + H+ + Acetoacetyl-CoA in the cytosol. (S)-3-Hydroxybutanoyl-CoA:NADP+ oxidoreductase (EC 1.1.1.157), encoded by CLOCEL_RS14890.

Cysteine Metabolism
- H2O + ATP + GTP + Sulfate ⇌ Phosphate + PPi + GDP + H+ + APS in the cytosol. Sulfate adenyltransferase, encoded by CLOCEL_RS02750 and CLOCEL_RS02755.
- H2S2O3 + O-Acetyl-L-serine + trdrd → Acetate + H+ + Sulfite + L-Cysteine + trdox in the cytosol. O3-acetyl-L-serine:thiosulfate 2-amino-2-carboxyethyltransferase (reducing, L-cysteine-forming) (EC 2.5.1.47, 2.5.1.49), encoded by CLOCEL_RS15775 and CLOCEL_RS17340 and CLOCEL_RS21990 and CLOCEL_RS12370.

S-adenosyl-L-methionine cycle I
- S-Ribosylhomocysteine → Homocysteine + 4-5-dihydroxy-2-3-pentanedione in the cytosol. S-ribosylhomocysteine lyase (EC 4.4.1.21), encoded by CLOCEL_RS19560.

(aminomethyl)phosphonate degradation
- H2O + PPi → 2 Phosphate + H+ in the cytosol. diphosphate phosphohydrolase (EC 3.6.1.1), encoded by CLOCEL_RS13335 or CLOCEL_RS08740 or CLOCEL_RS17510.

Tryptophan metabolism
- O2 + L-Tryptophan → H2O + CO2 + Indole-3-acetamide in the cytosol. L-Tryptophan:oxygen 2-oxidoreductase(decarboxylating) (EC 1.13.12.3), encoded by CLOCEL_RS05955.
- H2O + Indole-3-acetamide → NH3 + Indoleacetate in the cytosol. Indole-3-acetamide amidohydrolase (EC 3.5.1.4), encoded by CLOCEL_RS15570.

Ascorbate and aldarate metabolism
- D-Mucic acid → H2O + 5-Dehydro-4-deoxy-D-glucarate in the cytosol. galactarate hydro-lyase (5-dehydro-4-deoxy-D-glucarate-forming) (EC 4.2.1.42), encoded by CLOCEL_RS11275.

Taurine and hypotaurine metabolism
- ATP + Acetate ⇌ ADP + Acetylphosphate in the cytosol. ATP:acetate phosphotransferase (EC 2.7.2.1, 2.7.2.15), encoded by CLOCEL_RS09485.
- Phosphate + Acetyl-CoA ⇌ CoA + Acetylphosphate in the cytosol. acetyl-CoA:phosphate acetyltransferase (EC 2.3.1.8), encoded by CLOCEL_RS09480.

Transport, Vacuolar
- H2O [cytosol] → H2O [extracellular space]. H2Ot5, no gene assigned.

Purine and Pyrimidine Biosynthesis
- S-Dihydroorotate + Menaquinone 8 → Orotate + Menaquinol 8 in the cytosol. dihydroorotic acid (menaquinone-8) (EC 1.3.3.1), encoded by CLOCEL_RS07830 and CLOCEL_RS07835.

Fatty Acid Degradation
- 2 Acetyl-CoA ⇌ CoA + Acetoacetyl-CoA in the cytosol. Acetyl-CoA:acetyl-CoA C-acetyltransferase (EC 2.3.1.9), encoded by CLOCEL_RS15320 or (CLOCEL_RS15320 and CLOCEL_RS01120).
- (S)-3-Hydroxybutyryl-CoA ⇌ H2O + Crotonyl-CoA in the cytosol. (S)-3-Hydroxybutanoyl-CoA hydro-lyase (EC 4.2.1.-, 4.2.1.17, 4.2.1.55), encoded by CLOCEL_RS20550 and CLOCEL_RS17185 and CLOCEL_RS20555 and CLOCEL_RS20560 and CLOCEL_RS13500.

poly(ribitol phosphate) wall teichoic acid biosynthesis I (B. subtilis)
- UDP-N-acetyl-D-mannosamine + Undecaprenyl diphospho N-acetyl-glucosamine ⇌ UDP + N-Acetyl-beta-D-mannosaminyl-1,4-N-acetyl-D- glucosaminyldiphosphoundecaprenol in the cytosol. UDP-N-acetyl-D-mannosamine:N-acetyl-beta-D-glucosaminyldiphosphoundecaprenol beta-1,4-N-acetylmannosaminyltransferase (EC 2.4.1.187), encoded by CLOCEL_RS02130 and CLOCEL_RS10625.

Sulfur metabolism
- APS + FADH2 → FAD + AMP + 2 H+ + Sulfite in the cytosol. AMP,sulfite:acceptor oxidoreductase (adenosine-5'-phosphosulfate-forming) (EC 1.8.99.2), encoded by CLOCEL_RS02740 and CLOCEL_RS02745.

Teichoic acid biosynthesis
- Isopentenyldiphosphate + all-trans-Hexaprenyl diphosphate → PPi + H+ + all-trans-Heptaprenyl diphosphate in the cytosol. trans-hexaprenyltranstransferase (EC 2.5.1.-, 2.5.1.30), encoded by CLOCEL_RS16860.

superpathway of phospholipid biosynthesis I (bacteria)
- Glycerol-3-phosphate + strcoa → CoA + 1-octadecanoyl-sn-glycerol 3-phosphate in the cytosol. acyl-CoA:sn-glycerol-3-phosphate 1-O-acyltransferase (EC 2.3.1.15), encoded by CLOCEL_RS09500.

Carbon fixation in photosynthetic organisms
- Sedoheptulose 1,7-bisphosphate ⇌ Glycerone-phosphate + D-Erythrose4-phosphate in the cytosol. Sedoheptulose 1,7-bisphosphate D-glyceraldehyde-3-phosphate-lyase (EC 4.1.2.-, 4.1.2.13), encoded by CLOCEL_RS02870.
- D-fructose-6-phosphate + Glyceraldehyde3-phosphate ⇌ D-Xylulose5-phosphate + D-Erythrose4-phosphate in the cytosol. D-Fructose 6-phosphate:D-glyceraldehyde-3-phosphate glycolaldehyde transferase (EC 2.2.1.1), encoded by CLOCEL_RS06270 or CLOCEL_RS06325 or CLOCEL_RS06320.

Aminobenzoate degradation
- H2O + Benzamide → NH3 + Benzoate in the cytosol. Acylamide aminohydrolase (EC 3.5.1.4), encoded by CLOCEL_RS15570.
- H2O + 4-Nitrophenyl phosphate → Phosphate + PNP in the cytosol. 4-Nitrophenyl phosphate phosphohydrolase (EC 3.1.3.1, 3.1.3.2, 3.1.3.41), encoded by CLOCEL_RS11820 and CLOCEL_RS09585 and CLOCEL_RS11810 and CLOCEL_RS15615 and CLOCEL_RS12535 and CLOCEL_RS21980 and CLOCEL_RS11825 and CLOCEL_RS14295 and CLOCEL_RS12315 and CLOCEL_RS11800 and CLOCEL_RS14290 and CLOCEL_RS04715 and CLOCEL_RS11815 and CLOCEL_RS17835 and CLOCEL_RS11805.

superoxide radicals degradation
- 2 H+ + 2 O2- → O2 + H2O2 in the cytosol. Superoxide:superoxide oxidoreductase (EC 1.15.1.1), encoded by CLOCEL_RS18220.

superpathway of chorismate metabolism
- H2O + GTP → Formate + H+ + 7,8-Dihydroneopterin 3'-triphosphate in the cytosol. GTP 7,8-8,9-dihydrolase (EC 3.5.4.16), encoded by CLOCEL_RS14005.
- 1-4-Dihydroxy-2-naphthoate + Farnesylfarnesylgeraniol → CO2 + PPi + 2-Demethylmenaquinol 8 in the cytosol. 1,4-dihydroxy-2-naphthoate octaprenyltransferase (EC 2.5.1.74), no gene assigned.

Citric Acid Cycle
- Fumarate + Menaquinol 8 ⇌ Succinate + Menaquinone 8 in the cytosol. fumarate reductase (EC 1.3.99.1), encoded by CLOCEL_RS21970.
- Fumarate + 2-Demethylmenaquinol 8 ⇌ Succinate + 2-Demethylmenaquinone 8 in the cytosol. fumarate reductase (EC 1.3.99.1), encoded by CLOCEL_RS21970.

rubber biosynthesis
- Isopentenyldiphosphate + Farnesyldiphosphate → PPi + H+ + trans,trans,cis-Geranylgeranyl diphosphate in the cytosol. Farnesyl diphosphate:Isopentenyl diphosphate farnesyl cistransferase (EC 2.5.1.-), encoded by CLOCEL_RS10120 and CLOCEL_RS08925.

formaldehyde oxidation II (glutathione-dependent)
- NADP + S-(Hydroxymethyl)glutathione ⇌ NADPH + H+ + S-Formylglutathione in the cytosol. S-(hydroxymethyl)glutathione:NADP+ oxidoreductase (EC 1.1.1.284), encoded by CLOCEL_RS16345.

ATP biosynthesis
- ADP [cytosol] + Phosphate [cytosol] + 4 H+ [extracellular space] ⇌ H2O [cytosol] + ATP [cytosol] + 3 H+ [cytosol]. F(1)-ATPase (EC 3.6.3.14, 7.1.2.2), encoded by CLOCEL_RS15285 and CLOCEL_RS15290 and CLOCEL_RS15295 and CLOCEL_RS15280.

Biotin metabolism
- S-Adenosyl-L-methionine + 8-Amino-7-oxononanoate ⇌ 7-8-Diaminononanoate + S-Adenosyl-4-methylthio-2-oxobutanoate in the cytosol. S-Adenosyl-L-methionine:8-amino-7-oxononanoate aminotransferase (EC 2.6.1.62), encoded by CLOCEL_RS02575 and CLOCEL_RS18040.
- ATP + CO2 + 7-8-Diaminononanoate → ADP + Phosphate + 3 H+ + Dethiobiotin in the cytosol. 7,8-Diaminononanoate:carbon-dioxide cyclo-ligase (EC 6.3.3.3), encoded by CLOCEL_RS02570.

Carbohydrates and related molecules
- H2O + Salicin-6P → D-glucose-6-phosphate + Saligenin in the cytosol. 6-phospho-beta-glucosidase, encoded by CLOCEL_RS05125 and CLOCEL_RS14450 and CLOCEL_RS05120 and CLOCEL_RS05365 and CLOCEL_RS05115.

adenosylcobalamin biosynthesis II (aerobic)
- S-Adenosyl-L-methionine + UroporphyrinogenIII ⇌ S-Adenosyl-homocysteine + H+ + Precorrin 1 in the cytosol. S-adenosyl-L-methionine:uroporphyrinogen-III C-methyltransferase (EC 2.1.1.107), encoded by CLOCEL_RS11055.
- S-Adenosyl-L-methionine + Precorrin 1 ⇌ S-Adenosyl-homocysteine + Precorrin 2 in the cytosol. S-adenosyl-L-methionine:precorrin-1 C-methyltransferase (EC 2.1.1.107), encoded by CLOCEL_RS11055.

D-Alanine metabolism
- L-Alanine ⇌ D-Alanine in the cytosol. alanine racemase (EC 5.1.1.1), encoded by CLOCEL_RS22070 and CLOCEL_RS06305.
- ATP + 2 D-Alanine → ADP + Phosphate + H+ + Ala-Ala in the cytosol. D-AlanineD-Alanine ligase (ADP-forming) (EC 6.3.2.4), no gene assigned.

ophiobolin F biosynthesis
- Isopentenyldiphosphate + Geranylgeranyl diphosphate → PPi + H+ + pendp in the cytosol. geranylgeranyl-diphosphate:isopentenyl-diphosphate transtransferase (EC 2.5.1.81), encoded by CLOCEL_RS16860.

enterobacterial common antigen biosynthesis
- UDP-N-acetylglucosamine + Undecaprenylphosphate ⇌ UMP + Undecaprenyl diphospho N-acetyl-glucosamine in the cytosol. UDP-N-acetyl-D-glucosamine:undecaprenyl-phosphate N-acetyl-D-glucosamine phosphotransferase (EC 2.7.8.33), encoded by CLOCEL_RS15330.

aerobic respiration I (cytochrome c)
- Succinate + Ubiquinone-8 ⇌ Fumarate + Ubiquinol-8 in the cytosol. fumarate reductase complex (i.e. FRD, involved in anaerobic respiration, repressed in aerobic respiration) (EC 1.3.5.1, 1.3.99.1), encoded by CLOCEL_RS21970.

Quinone Biosynthesis
- Isopentenyldiphosphate + pendp → PPi + H+ + all-trans-Hexaprenyl diphosphate in the cytosol. PPTT (EC 2.5.1.-, 2.5.1.33), encoded by CLOCEL_RS16860.

long-chain fatty acid activation
- ATP + CoA + ocdca → PPi + AMP + H+ + strcoa in the cytosol. acyl-coenzyme A ligase (EC 6.2.1.3), encoded by CLOCEL_RS12400 and CLOCEL_RS22015 and CLOCEL_RS03695 and CLOCEL_RS19740 and CLOCEL_RS15645 and CLOCEL_RS22020 and CLOCEL_RS13110 and CLOCEL_RS19715 and CLOCEL_RS13120 and CLOCEL_RS04465 and CLOCEL_RS12425.
- ATP + CoA + Myristic acid → PPi + AMP + H+ + Myristoyl-CoA in the cytosol. acyl-coenzyme A ligase (EC 6.2.1.3), encoded by CLOCEL_RS12400 and CLOCEL_RS22015 and CLOCEL_RS03695 and CLOCEL_RS19740 and CLOCEL_RS15645 and CLOCEL_RS22020 and CLOCEL_RS13110 and CLOCEL_RS19715 and CLOCEL_RS13120 and CLOCEL_RS04465 and CLOCEL_RS12425.

Methionine and cysteine metabolism
- Succinate + H+ + Cystathionine ⇌ L-Cysteine + O-Succinyl-L-homoserine in the cytosol. O-Succinyl-L-homoserine succinate-lyase (adding cysteine) (EC 2.5.1.48), encoded by CLOCEL_RS17345.

Carbon fixation pathways in prokaryotes
- Fumarate + FADH2 → FAD + Succinate + H+ in the cytosol. Succinate:(acceptor) oxidoreductase (EC 1.3.99.1), encoded by CLOCEL_RS21970.

Channel-type facilitator
- H+ [extracellular space] + K+ [cytosol] ⇌ H+ [cytosol] + K+ [extracellular space]. potassium transport out via proton antiport (EC 2.A.37.-.-), encoded by CLOCEL_RS10085 or CLOCEL_RS10090.

Styrene degradation
- H2O + Acrylamide → NH3 + Acrylate in the cytosol. AMID5 (EC 3.5.1.4), encoded by CLOCEL_RS15570.

Nucleotide Metabolism
- AMP + Triphosphate ⇌ ADP + PPi in the cytosol. adenylate kinase (Inorganic triphosphate), encoded by CLOCEL_RS18500.

superpathway of histidine, purine, and pyrimidine biosynthesis
- S-Dihydroorotate + Ubiquinone-8 → Orotate + Ubiquinol-8 in the cytosol. (S)-dihydroorotate:quinone oxidoreductase (EC 1.3.3.1, 1.3.5.2), encoded by CLOCEL_RS07830 and CLOCEL_RS07835.

Transport, Outer Membrane Porin
- K+ [extracellular space] ⇌ K+ [cytosol]. Potassium uptake (EC 1.A.1.-.-), encoded by CLOCEL_RS21845.

sedoheptulose bisphosphate bypass
- ATP + Sedoheptulose7-phosphate ⇌ ADP + H+ + Sedoheptulose 1,7-bisphosphate in the cytosol. ATP:Sedoheptulose 7-phosphate 1-phosphotransferase (EC 2.7.1.11), encoded by CLOCEL_RS14550 and CLOCEL_RS02060.

Transport, periplasmatic
- Phosphoenolpyruvate [cytosol] + CELB [extracellular space] ⇌ Pyruvate [cytosol] + cellobiose 6-phoshate [cytosol]. cellobiose transport via PEP:Pyr PTS, encoded by (CLOCEL_RS14440 and CLOCEL_RS14430) or CLOCEL_RS14445.

Fatty acid activation
- ATP + CoA + octadecenoate → PPi + AMP + Octadecenoyl-CoA in the cytosol. fatty-acid--CoA ligase (octadecenoate), encoded by CLOCEL_RS12400 and CLOCEL_RS22015 and CLOCEL_RS03695 and CLOCEL_RS19740 and CLOCEL_RS15645 and CLOCEL_RS22020 and CLOCEL_RS13110 and CLOCEL_RS13120 and CLOCEL_RS04465 and CLOCEL_RS12425 and CLOCEL_RS19715.

L-lysine biosynthesis I
- Pyruvate + L-Aspartate4-semialdehyde → 2 H2O + H+ + Dihydrodipicolinate in the cytosol. L-Aspartate-4-semialdehyde hydro-lyase (adding pyruvate and cyclizing) (EC 4.2.1.52), no gene assigned.

L-isoleucine degradation I
- NAD + CoA + 3MOP → NADH + CO2 + 2-Methylbutyryl-CoA in the cytosol. (S)-3-methyl-2-oxopentanoate:NAD+ 2-oxidoreductase (CoA-methylbutanoylating) (EC 1.2.1.-, 1.2.1.25), no gene assigned.

Valine, leucine, and isoleucine metabolism
- NAD + 2-Isopropylmalate → NADH + CO2 + 4MOP in the cytosol. 3-isopropylmalate dehydrogenase, no gene assigned.

L-leucine degradation I
- NAD + CoA + 4MOP → NADH + CO2 + Isovaleryl-CoA in the cytosol. 4-methyl-2-oxopentanoate:NAD+ oxidoreductase (CoA-mehtylpropanoylating) (EC 1.2.1.25), no gene assigned.

Fatty acid synthesis
- 15 NADPH + Acetyl-CoA + 22 H+ + 8 Malonyl-CoA → 7 H2O + 15 NADP + 9 CoA + 8 CO2 + octadecenoate in the cytosol. b-ketoacyl synthetase (n-C18:1), no gene assigned.